Transport, ER membrane in Yarrowia lipolytica
Subsystem of v4.1.2 (Halion1/dFBA-Y.lipo), a genome-scale metabolic model of Yarrowia lipolytica. It holds 3 reactions.

- diglyceride [cytoplasm] ⇌ diglyceride [endoplasmic reticulum membrane]. diglyceride transport, cytoplasm-ER membrane, no gene assigned. Collapsed lipid metabolism
- 1-phosphatidyl-1D-myo-inositol [cytoplasm] ⇌ 1-phosphatidyl-1D-myo-inositol [endoplasmic reticulum membrane]. 1-phosphatidyl-1D-myo-inositol transport, cytoplasm-ER membrane, no gene assigned. Collapsed lipid metabolism
- linoleoyl-CoA [cytoplasm] ⇌ linoleoyl-CoA [endoplasmic reticulum membrane]. linoleoyl-CoA transport, cytoplasm-ER membrane, no gene assigned. Manual curation from iYali4